A KEGG organism pathway
Organism: Pseudomonas sp. W03 (Prokaryotes > Bacteria > other Gammaproteobacteria > Pseudomonas)
The steps and any description are KEGG's general ones. This genome's genes are matched to them by orthology.

Genes
SD196_07395: CaiB/BaiF CoA-transferase family protein [K01796; EC 5.1.99.4]
SD196_13945: CaiB/BaiF CoA-transferase family protein [K01796; EC 5.1.99.4]
SD196_14565: CaiB/BaiF CoA-transferase family protein [K01796; EC 5.1.99.4]
SD196_00290: AMP-binding protein [K01897; EC 6.2.1.3]
fadD2 (SD196_07315): (GenBank) long-chain-fatty-acid--CoA ligase FadD2 [K01897; EC 6.2.1.3]
fadD1 (SD196_07325): (GenBank) long-chain-fatty-acid--CoA ligase FadD1 [K01897; EC 6.2.1.3]
SD196_10025: AMP-binding protein [K01897; EC 6.2.1.3]
SD196_13955: long-chain fatty acid--CoA ligase [K01897; EC 6.2.1.3]
SD196_14560: AMP-binding protein [K01897; EC 6.2.1.3]
nudC (SD196_11015): (GenBank) NAD(+) diphosphatase [K03426; EC 3.6.1.22]
SD196_01480: malonyl-CoA decarboxylase [K01578; EC 4.1.1.9]
SD196_18860: FAD-binding oxidoreductase [K00803; EC 2.5.1.26]
icd (SD196_16330): (GenBank) NADP-dependent isocitrate dehydrogenase [K00031; EC 1.1.1.42]
SD196_16335: NADP-dependent isocitrate dehydrogenase [K00031; EC 1.1.1.42]
SD196_16050: hydroxymethylglutaryl-CoA lyase [K01640; EC 4.1.3.4]
katA (SD196_03165): (GenBank) catalase KatA [K03781; EC 1.11.1.6]
SD196_15440: catalase family peroxidase [K03781; EC 1.11.1.6]
sodB (SD196_22635): (GenBank) superoxide dismutase [Fe] [K04564; EC 1.15.1.1]

Name of this pathway: Peroxisome - Pseudomonas sp. W03
KEGG pathway pswo04146
Class: Cellular Processes > Transport and catabolism
